Pentose phosphate pathway in Escherichia coli str K 12 substr MG1655
Subsystem of AGORA2 Escherichia coli str K 12 substr MG1655, a genome-scale metabolic model of Escherichia coli str K 12 substr MG1655, version 2.01. It holds 29 reactions and 24 genes.

- 5-Dehydro-D-gluconate + H+ + NADPH <-> D-gluconate + NADP+ in the cytosol. 5-dehydro-D-gluconate reductase (EC 1.1.1.69), encoded by 511145.12.peg.4397.
- D-gluconate + NADP+ <-> 2-Dehydro-D-gluconate + H+ + NADPH in the cytosol. D-gluconate:NAPD oxidoreductase (EC 1.1.1.215), encoded by 511145.12.peg.3666.
- ATP + D-gluconate -> 6-Phospho-D-gluconate + ADP + H+ in the cytosol. gluconokinase (EC 2.7.1.12), encoded by 511145.12.peg.3533 or 511145.12.peg.4399.
- 6-Phospho-D-gluconate -> 2-Dehydro-3-deoxy-D-gluconate 6-phosphate + H2O in the cytosol. 6-phosphogluconate dehydratase (EC 4.2.1.12), encoded by 511145.12.1929_2.peg.
- 2-Dehydro-3-deoxy-D-gluconate 6-phosphate -> Glyceraldehyde 3-phosphate + Pyruvate in the cytosol. 2-dehydro-3-deoxy-phosphogluconate aldolase (EC 4.1.2.14), no gene assigned.
- 2-deoxy-D-ribose 5-phosphate(2-) <-> Acetaldehyde + Glyceraldehyde 3-phosphate in the cytosol. 2-Deoxy-D-ribose-5-phosphate acetaldehyde-lyase (EC 4.1.2.4), encoded by 511145.12.peg.4529.
- Glyceraldehyde 3-phosphate + Sedoheptulose 7-phosphate <-> D-Erythrose 4-phosphate + D-Fructose 6-phosphate in the cytosol. Transaldolase (EC 2.2.1.2), encoded by 511145.12.2558_41.peg or 511145.12.7_41.peg.
- Sedoheptulose 1,7-bisphosphate <-> Dihydroxyacetone phosphate + D-Erythrose 4-phosphate in the cytosol. Sedoheptulose 1,7-bisphosphate D-glyceraldehyde-3-phosphate-lyase (EC 4.1.2.13), encoded by 511145.12.peg.2174 or 511145.12.peg.3020.
- D-Erythrose 4-phosphate + D-xylulose 5-phosphate(2-) <-> D-Fructose 6-phosphate + Glyceraldehyde 3-phosphate in the cytosol. Transketolase (EC 2.2.1.1), encoded by 511145.12.2559_42.peg or 511145.12.3029_42.peg.
- alpha-D-Ribose 5-phosphate + D-xylulose 5-phosphate(2-) <-> Glyceraldehyde 3-phosphate + Sedoheptulose 7-phosphate in the cytosol. Transketolase (EC 2.2.1.1), encoded by 511145.12.2559_42.peg or 511145.12.3029_42.peg.
- ATP + Sedoheptulose 7-phosphate -> ADP + H+ + Sedoheptulose 1,7-bisphosphate in the cytosol. ATPSedoheptulose 7-phosphate 1-phosphotransferase (EC 2.7.1.11), encoded by 511145.12.peg.4032.
- 6-Phospho-D-gluconate + NADP+ -> CO2 + NADPH + D-ribulose 5-phosphate(2-) in the cytosol. Phosphogluconate Dehydrogenase (EC 1.1.1.351, 1.1.1.44), encoded by 511145.12.2106_18.peg.
- D-ribulose 5-phosphate(2-) <-> D-xylulose 5-phosphate(2-) in the cytosol. Ribulose 5-Phosphate 3-Epimerase (EC 5.1.3.1), encoded by 511145.12.peg.3479.
- alpha-D-Ribose 5-phosphate <-> D-ribulose 5-phosphate(2-) in the cytosol. Ribose-5-Phosphate Isomerase (EC 5.3.1.6), no gene assigned.
- ATP + 2-deoxy-D-ribose -> 2-deoxy-D-ribose 5-phosphate(2-) + ADP + H+ in the cytosol. Deoxyribokinase (EC 2.7.1.15), encoded by 511145.12.peg.3877.
- 2-Deoxy-D-ribose 1-phosphate <-> 2-deoxy-D-ribose 5-phosphate(2-) in the cytosol. 2-Deoxy-D-Ribose 1-Phosphate 1, 5-Phosphomutase Ec:5.4.2.7, encoded by 511145.12.peg.4531.
- D-Glucose 6-phosphate + NADP+ -> 6-phospho-D-glucono-1,5-lactone + H+ + NADPH in the cytosol. glucose 6-phosphate dehydrogenase, encoded by 511145.12.peg.1930.
- 6-phospho-D-glucono-1,5-lactone + H2O -> 6-Phospho-D-gluconate + H+ in the cytosol. 6-Phosphogluconolactonase (EC 3.1.1.31), encoded by 511145.12.793_32.peg.
- D-glucose [periplasm] + H2O [periplasm] + Ubiquinone-8 [cytosol] -> D-gluconate [periplasm] + H+ [periplasm] + Ubiquinol-8 [cytosol]. Glucose dehydrogenase (ubiquinone-8 as acceptor), periplasmatic, no gene assigned.
- beta D-glucose + Menaquinone 8 <-> Gluconolactone + Menaquinol 8 in the cytosol. beta-D-Glucose:quinone 1-oxoreductase (menaquinone), encoded by 511145.12.peg.127.
- beta D-glucose + Ubiquinone-8 -> Gluconolactone + Ubiquinol-8 in the cytosol. beta-D-Glucose:quinone 1-oxoreductase (ubiquinone), irreversible, encoded by 511145.12.peg.127.
- 5-Dehydro-D-gluconate + H+ + NADH <-> L-Idonate + NAD+ in the cytosol. L-idonate 5-dehydrogenase (EC 1.1.1.264), encoded by 511145.12.peg.4398.
- 5-Dehydro-D-gluconate + H+ + NADPH -> L-Idonate + NADP+ in the cytosol. L-indonate 5-dehydrogenase (NADP) (EC 1.1.1.264), encoded by 511145.12.peg.4398.
- alpha-D-Ribose 1-phosphate <-> alpha-D-Ribose 5-phosphate in the cytosol. Phosphopentomutase (EC 5.4.2.-, 5.4.2.2, 5.4.2.7), encoded by 511145.12.peg.4531.
- ATP + alpha-D-Ribose 5-phosphate <-> AMP + H+ + 5-Phospho-alpha-D-ribose 1-diphosphate in the cytosol. Phosphoribosylpyrophosphate Synthetase (EC 2.7.6.1), encoded by 511145.12.peg.1255.
- ATP + D-ribose -> ADP + H+ + alpha-D-Ribose 5-phosphate in the cytosol. Ribokinase (EC 2.7.1.15), encoded by 511145.12.peg.3877.
- ATP + D-ribulose -> ADP + H+ + D-ribulose 5-phosphate(2-) in the cytosol. D-Ribulokinase (EC 2.7.1.47), encoded by 511145.12.peg.65.
- ATP + L-Ribulose -> ADP + H+ + L-Ribulose 5-phosphate in the cytosol. L-ribulokinase (L-ribulose) (EC 2.7.1.16), encoded by 511145.12.peg.65.
- ATP + D-xylulose -> ADP + H+ + D-xylulose 5-phosphate(2-) in the cytosol. Xylulokinase (EC 2.7.1.17), encoded by 511145.12.peg.3679.